AGORA2 Acinetobacter guillouiae CIP 63 46, a genome-scale metabolic model of Acinetobacter guillouiae CIP 63 46: subsystems with one or two reactions

- 1-Hydroxy-2-naphthoate + 2 H+ + NADH + O2 -> 1,2-Naphthalenediol + CO2 + H2O + NAD+ in the cytosol. Salicylate hydroxylase (EC 1.14.13.1), encoded by F981_RS08185 or F981_RS20935 or F981_RS07955.
- H+ + NADH + O2 + Salicylic acid, o-Hydroxybenzoic acid -> Catechol + CO2 + H2O + NAD+ in the cytosol. salicylate,NADH:oxygen oxidoreductase (1-hydroxylating, decarboxylating) (EC 1.14.13.1), encoded by F981_RS07955 or F981_RS20935 or F981_RS08185.
Subsystem: Polycyclic aromatic hydrocarbon degradation

- 3-hydroxypropanoyl-CoA(4-) <-> H2O + acryloyl-CoA(4-) in the cytosol. 3-Hydroxypropionyl-CoA hydro-lyase, encoded by F981_RS14195 or F981_RS07525 or F981_RS21995 or F981_RS10835 or F981_RS03425 or F981_RS08135 or F981_RS00590 or F981_RS08275 or F981_RS00960.
Subsystem: Carbon fixation pathways in prokaryotes

- 4-nitrophenyl phosphate(2-) + H2O -> H+ + phosphate + 4-Hydroxynitrobenzene, p-Nitrophenol in the cytosol. 4-Nitrophenyl phosphate phosphohydrolase (EC 3.1.3.1, 3.1.3.2, 3.1.3.41), encoded by F981_RS20495 or F981_RS03805 or F981_RS20880 or F981_RS09570.
Subsystem: Aminobenzoate degradation

- (2-Aminoethyl)phosphonate + Pyruvate -> L-alanine + Phosphonoacetaldehyde in the cytosol. 2 aminoethylphosphonate pyruvate transaminase (EC 2.6.1.37), encoded by F981_RS19670.
Subsystem: Phosphonate and phosphinate metabolism

- dTTP + D-Glucose 1-phosphate + H+ -> dTDP-glucose(2-) + Diphosphate in the cytosol. Glucose-1-Phosphate Thymidylyltransferase (EC 2.7.7.24), encoded by F981_RS16480.
- dTDP-glucose(2-) -> dTDP-4-dehydro-6-deoxy-alpha-D-glucose(2-) + H2O in the cytosol. DTDPglucose 4, 6-Dehydratase (EC 4.2.1.46), encoded by F981_RS16485 or F981_RS15510.
Subsystem: Nucleotide sugar metabolism

- D-Glucose 1-phosphate + H+ + UTP <-> Diphosphate + UDPglucose in the cytosol. UTP-Glucose-1-Phosphate Uridylyltransferase (EC 2.7.7.9), encoded by F981_RS16415.
- UDPglucose <-> UDP-D-galactose(2-) in the cytosol. UDPglucose 4-Epimerase (EC 5.1.3.2), encoded by F981_RS16400 or F981_RS16465 or F981_RS18225 or F981_RS08665 or F981_RS16435.
Subsystem: Galactose metabolism

- L-Glutamyl-tRNA(Glu) + H+ + NADPH -> L-Glutamate 1-semialdehyde + NADP+ + tRNA (Glu) in the cytosol. glutamyl-tRNA reductase (EC 1.2.1.70), encoded by F981_RS13755.
- ATP + L-glutamate + tRNA (Glu) -> AMP + L-Glutamyl-tRNA(Glu) + Diphosphate in the cytosol. Glutamyl-tRNA synthetase (EC 6.1.1.17), encoded by F981_RS20705.
Subsystem: tRNA Charging

- CO2 + H2O <-> H+ + Bicarbonate in the cytosol. Carboxylic Acid Dissociation (EC 4.2.1.1), encoded by F981_RS14030 or F981_RS14165 or F981_RS19650.
Subsystem: Miscellaneous

- H2O + Isochorismate -> 2,3-Dihydro-2,3-dihydroxybenzoate + Pyruvate in the cytosol. isochorismatase (EC 3.3.2.1), encoded by F981_RS10055.
Subsystem: Biosynthesis of siderophore group nonribosomal peptides

- H2O + Phosphonoacetaldehyde -> Acetaldehyde + phosphate in the cytosol. phosphonoacetaldehyde hydrolase (EC 3.11.1.1), encoded by F981_RS19665.
Subsystem: Aminophosphonate metabolism

- H2O + Diphosphate -> H+ + 2 phosphate in the cytosol. Inorganic Diphosphatase (EC 3.6.1.1), encoded by F981_RS20360.
Subsystem: Oxidative phosphorylation

- NADP+ + Protein dithiol <-> H+ + NADPH + Protein disulfide in the cytosol. NADPH protein-disulfide oxidoreductase, encoded by F981_RS06655.
- H2O + Peptide-L-methionine + Oxidized thioredoxin <-> Peptide-L-methionine (R)-S-oxide + Reduced thioredoxin in the cytosol. Peptide-methionine thioredoxin-disulfide S-oxidoreductase, encoded by F981_RS09555.
Subsystem: Others